One subsystem of iNX1344_original (zoey-rw/soil_microbe_GEMs), a genome-scale metabolic model of an organism or community that the file does not name: 14 reactions and 13 genes.

- M00196 -> M00079 + M00057 + M03832 in the cytosol. DB4PS, encoded by Atu0753 or Atu1895. Closed in the default model.
- M00079 + M00005 + M01071 -> M00006 + M02340 in the cytosol. APRAUR, encoded by Atu8148. Closed in the default model.
- M00001 + M02340 -> M00009 + M02432 in the cytosol. Rnxatu1090, encoded by Atu0763. Closed in the default model.
- M03832 + M02432 -> M00079 + 2 M00001 + M00009 + M02310 in the cytosol. R04457, encoded by Atu1171. Closed in the default model.
- M00001 + M00060 -> M00009 + M00252 in the cytosol. ACP1(FMN), encoded by Atu1702. Closed in the default model.
- M00002 + M00252 -> M00008 + M00060 in the cytosol. Rnxatu1079, encoded by Atu0685. Closed in the default model.
- M00079 + M00008 + M00430 -> M00002 + M01911 in the cytosol. Rnxatu1085, encoded by Atu0685.
- M00079 + M00002 + M00060 -> M00013 + M00016 in the cytosol. FMNAT, encoded by Atu0685. Closed in the default model.
- 2 M00079 + M00004 + M00060 -> M00003 + M01435 in the cytosol. Rnxatu1086, encoded by Atu5527. Closed in the default model.
- M00001 + M00003 + M00066 + M07941 -> M00007 + M00079 + M00004 + M03441 in the cytosol. Rnxatu1084, encoded by Atu0726 and Atu0727 and Atu4239.
- M00079 + M00004 + M08003 -> M00003 + M08002 in the cytosol. Rnxatu1082, encoded by Atu5527.
- M00079 + M00001 + M01101 -> M00014 + M01071 in the cytosol. Rnxatu1083, encoded by Atu8148. Closed in the default model.
- M00079 + 2 M02310 -> M00252 + M02432 in the cytosol. Rnxatu1088, encoded by Atu1169. Closed in the default model.
- 3 M00079 + M00060 + 2 M03096 -> 2 M03095 + M01435 in the cytosol. Rnxatu1089, encoded by Atu1654.

Genes: Atu8148, Atu0685, Atu0753, Atu1895, Atu1702, Atu5527, Atu0726, Atu0727, Atu4239, Atu1171, Atu1169, Atu1654, Atu0763

Subsystem: Riboflavin metabolism